AGORA2 Salmonella enterica subsp enterica serovar Heidelberg str CFSAN00325: Fatty acid synthesis
Organism: Salmonella enterica subsp enterica serovar Heidelberg str CFSAN00325
127 reactions and 9 genes.

1. 10-methyl-trans-undec-2-enoyl-ACPNAD+ oxidoreductase (A-specific) (EAR10M11x), EC 1.3.1.9
   10-methyl-trans-undec-2-enoyl-ACP + H+ + NADH → 10-methyl-undecanoyl-ACP + NAD+  (cytosol)
   Genes: CFSAN00325_RS28045
   MetaNetX MNXR27722

2. 10-methyl-undecanoyl-ACPmalonyl-[acyl-carrier-protein] C-acyltransferase (decarboxylating) (3OAS10M11), EC 2.3.1.41
   10-methyl-undecanoyl-ACP + H+ + Malonyl-[acyl-carrier protein] → 12-methyl-3-oxo-tridecanoyl-ACP + acyl carrier protein + CO2  (cytosol)
   Genes: CFSAN00325_RS26200 and CFSAN00325_RS26180
   MetaNetX MNXR47572

3. 12-methyl-3-oxo-tridecanoyl-ACPNADP+ oxidoreductase (3OAR12M13), EC 1.1.1.100
   12-methyl-3-oxo-tridecanoyl-ACP + H+ + NADPH ⇌ 12-methyl-3-hydroxy-tridecanoyl-ACP + NADP+  (cytosol)
   Genes: CFSAN00325_RS26190 or CFSAN00325_RS42250
   MetaNetX MNXR27700

4. Fatty-acyl-ACP synthase (n-C14:0ACP), reversed (FAS140ACPrev)
   acyl carrier protein + CO2 + H2O + Myristoyl-ACP (n-C14:0ACP) + 2 NADP+ → Dodecanoyl-ACP (n-C12:0ACP) + 3 H+ + Malonyl-[acyl-carrier protein] + 2 NADPH  (cytosol)
   MetaNetX MNXR55397

5. 3-oxoacyl-[acyl-carrier-protein] synthase (n-C14:0) (3OAS140), EC 2.3.1.41
   Dodecanoyl-ACP (n-C12:0ACP) + H+ + Malonyl-[acyl-carrier protein] → 3-Oxotetradecanoyl-[acyl-carrier protein] + acyl carrier protein + CO2  (cytosol)
   Genes: (CFSAN00325_RS26200 and CFSAN00325_RS26180) or CFSAN00325_RS32895
   MetaNetX MNXR81382

6. 3-oxoacyl-[acyl-carrier-protein] reductase (n-C14:0) (3OAR140), EC 1.1.1.100
   3-Oxotetradecanoyl-[acyl-carrier protein] + H+ + NADPH ⇌ (R)-3-Hydroxytetradecanoyl-[acyl-carrier protein] + NADP+  (cytosol)
   Genes: CFSAN00325_RS42250 or CFSAN00325_RS26190
   MetaNetX MNXR68185

7. 3-hydroxyacyl-[acyl-carrier-protein] dehydratase (n-C14:0) (3HAD140), EC 4.2.1.59
   (R)-3-Hydroxytetradecanoyl-[acyl-carrier protein] → H2O + trans-Tetradec-2-enoyl-[acyl-carrier protein]  (cytosol)
   MetaNetX MNXR68170

8. enoyl-[acyl-carrier-protein] reductase (NADH) (n-C14:0) (EAR140x), EC 1.3.1.9
   H+ + NADH + trans-Tetradec-2-enoyl-[acyl-carrier protein] → Myristoyl-ACP (n-C14:0ACP) + NAD+  (cytosol)
   Genes: CFSAN00325_RS28045
   MetaNetX MNXR68773

9. 3-oxoacyl-[acyl-carrier-protein] synthase (n-C16:0) (3OAS160), EC 2.3.1.41
   H+ + Malonyl-[acyl-carrier protein] + Myristoyl-ACP (n-C14:0ACP) → 3-Oxohexadecanoyl-[acyl-carrier protein] + acyl carrier protein + CO2  (cytosol)
   Genes: (CFSAN00325_RS26200 and CFSAN00325_RS26180) or CFSAN00325_RS32895
   MetaNetX MNXR81383

10. 3-oxoacyl-[acyl-carrier-protein] reductase (n-C16:0) (3OAR160), EC 1.1.1.100
   3-Oxohexadecanoyl-[acyl-carrier protein] + H+ + NADPH ⇌ R-3-hydroxypalmitoyl-[acyl-carrier protein] + NADP+  (cytosol)
   Genes: CFSAN00325_RS42250 or CFSAN00325_RS26190
   MetaNetX MNXR68186

11. 3-hydroxyacyl-[acyl-carrier-protein] dehydratase (n-C16:0) (3HAD160), EC 4.2.1.59
   R-3-hydroxypalmitoyl-[acyl-carrier protein] → H2O + trans-Hexadec-2-enoyl-[acyl-carrier protein]  (cytosol)
   MetaNetX MNXR68172

12. enoyl-[acyl-carrier-protein] reductase (NADH) (n-C16:0) (EAR160x), EC 1.3.1.9
   H+ + NADH + trans-Hexadec-2-enoyl-[acyl-carrier protein] → NAD+ + Palmitoyl-ACP (n-C16:0ACP)  (cytosol)
   Genes: CFSAN00325_RS28045
   MetaNetX MNXR74372

13. 3-oxoacyl-[acyl-carrier-protein] synthase (n-C18:0) (3OAS180), EC 2.3.1.41
   H+ + Malonyl-[acyl-carrier protein] + Palmitoyl-ACP (n-C16:0ACP) → 3-Oxooctadecanoyl-[acyl-carrier protein] + acyl carrier protein + CO2  (cytosol)
   Genes: CFSAN00325_RS26200 and CFSAN00325_RS26180
   MetaNetX MNXR79893

14. 3-oxoacyl-[acyl-carrier-protein] reductase (n-C18:0) (3OAR180), EC 1.1.1.100
   3-Oxooctadecanoyl-[acyl-carrier protein] + H+ + NADPH ⇌ (R)-3-Hydroxyoctadecanoyl-[acyl-carrier protein] + NADP+  (cytosol)
   Genes: CFSAN00325_RS42250 or CFSAN00325_RS26190
   MetaNetX MNXR27735

15. 3-hydroxyacyl-[acyl-carrier-protein] dehydratase (n-C18:0) (3HAD180), EC 4.2.1.59
   (R)-3-Hydroxyoctadecanoyl-[acyl-carrier protein] → H2O + trans-octadec-2-enoyl-[acyl-carrier protein]  (cytosol)
   MetaNetX MNXR27736

16. enoyl-[acyl-carrier-protein] reductase (NADH) (n-C18:0) (EAR180x), EC 1.3.1.9
   H+ + NADH + trans-octadec-2-enoyl-[acyl-carrier protein] → NAD+ + Octadecanoyl-ACP (n-C18:0ACP)  (cytosol)
   Genes: CFSAN00325_RS28045
   MetaNetX MNXR27738

17. 3-oxoacyl-[acyl-carrier-protein] synthase (n-C10:0) (3OAS100), EC 2.3.1.41
   H+ + Malonyl-[acyl-carrier protein] + Octanoyl-ACP (n-C8:0ACP) → 3-Oxodecanoyl-[acyl-carrier protein] + acyl carrier protein + CO2  (cytosol)
   Genes: (CFSAN00325_RS26200 and CFSAN00325_RS26180) or CFSAN00325_RS32895
   MetaNetX MNXR81380

18. 3-oxoacyl-[acyl-carrier-protein] reductase (n-C10:0) (3OAR100), EC 1.1.1.100
   3-Oxodecanoyl-[acyl-carrier protein] + H+ + NADPH ⇌ (R)-3-Hydroxydecanoyl-[acyl-carrier protein] + NADP+  (cytosol)
   Genes: CFSAN00325_RS42250 or CFSAN00325_RS26190
   MetaNetX MNXR68183

19. 3-hydroxyacyl-[acyl-carrier-protein] dehydratase (n-C10:0) (3HAD100), EC 4.2.1.59
   (R)-3-Hydroxydecanoyl-[acyl-carrier protein] → H2O + trans-Dec-2-enoyl-[acyl-carrier protein]  (cytosol)
   MetaNetX MNXR68167

20. enoyl-[acyl-carrier-protein] reductase (NADH) (n-C10:0) (EAR100x), EC 1.3.1.9
   H+ + NADH + trans-Dec-2-enoyl-[acyl-carrier protein] → Decanoyl-ACP (n-C10:0ACP) + NAD+  (cytosol)
   Genes: CFSAN00325_RS28045
   MetaNetX MNXR68768

21. 3-oxoacyl-[acyl-carrier-protein] synthase (n-C12:0) (3OAS120), EC 2.3.1.41
   Decanoyl-ACP (n-C10:0ACP) + H+ + Malonyl-[acyl-carrier protein] → 3-Oxododecanoyl-[acyl-carrier protein] + acyl carrier protein + CO2  (cytosol)
   Genes: (CFSAN00325_RS26180 and CFSAN00325_RS26200) or CFSAN00325_RS32895
   MetaNetX MNXR81381

22. 3-oxoacyl-[acyl-carrier-protein] reductase (n-C12:0) (3OAR120), EC 1.1.1.100
   3-Oxododecanoyl-[acyl-carrier protein] + H+ + NADPH ⇌ (R)-3-Hydroxydodecanoyl-[acyl-carrier protein] + NADP+  (cytosol)
   Genes: CFSAN00325_RS42250 or CFSAN00325_RS26190
   MetaNetX MNXR68184

23. 3-hydroxyacyl-[acyl-carrier-protein] dehydratase (n-C12:0) (3HAD120), EC 4.2.1.59
   (R)-3-Hydroxydodecanoyl-[acyl-carrier protein] → H2O + trans-Dodec-2-enoyl-[acyl-carrier protein]  (cytosol)
   MetaNetX MNXR68168

24. enoyl-[acyl-carrier-protein] reductase (NADH) (n-C12:0) (EAR120x), EC 1.3.1.9
   H+ + NADH + trans-Dodec-2-enoyl-[acyl-carrier protein] → Dodecanoyl-ACP (n-C12:0ACP) + NAD+  (cytosol)
   Genes: CFSAN00325_RS28045
   MetaNetX MNXR68770

25. 10-methyl-dodecanoyl-ACPmalonyl-[acyl-carrier-protein] C-acyltransferase (decarboxylating) (3OAS10M12), EC 2.3.1.41
   10-methyl-dodecanoyl-ACP + H+ + Malonyl-[acyl-carrier protein] → 12-methyl-3-oxo-tetra-decanoyl-ACP + acyl carrier protein + CO2  (cytosol)
   Genes: CFSAN00325_RS26200 and CFSAN00325_RS26180
   MetaNetX MNXR47558

26. 12-methyl-3-oxo-tetra-decanoyl-ACPNADP+ oxidoreductase (3OAR12M14), EC 1.1.1.100
   12-methyl-3-oxo-tetra-decanoyl-ACP + H+ + NADPH ⇌ 12-methyl-3-hydroxy-tetra-decanoyl-ACP + NADP+  (cytosol)
   Genes: CFSAN00325_RS42250 or CFSAN00325_RS26190
   MetaNetX MNXR27650

27. 12-methyl-3-hydroxy-tetra-decanoyl-ACP hydro-lyase (3HAD12M14), EC 4.2.1.59
   12-methyl-3-hydroxy-tetra-decanoyl-ACP → 12-methyl-trans-tetra-dec-2-enoyl-ACP + H2O  (cytosol)
   MetaNetX MNXR27651

28. 12-methyl-trans-tetra-dec-2-enoyl-ACPNAD+ oxidoreductase (A-specific) (EAR12M14x), EC 1.3.1.9
   12-methyl-trans-tetra-dec-2-enoyl-ACP + H+ + NADH → 12-methyl-tetra-decanoyl-ACP + NAD+  (cytosol)
   Genes: CFSAN00325_RS28045
   MetaNetX MNXR27711

29. 12-methyl-tetra-decanoyl-ACPmalonyl-[acyl-carrier-protein] C-acyltransferase (decarboxylating) (3OAS12M14), EC 2.3.1.41
   12-methyl-tetra-decanoyl-ACP + H+ + Malonyl-[acyl-carrier protein] → 14-methyl-3-oxo-hexa-decanoyl-ACP + acyl carrier protein + CO2  (cytosol)
   Genes: CFSAN00325_RS26200 and CFSAN00325_RS26180
   MetaNetX MNXR47559

30. 14-methyl-3-oxo-hexa-decanoyl-ACPNADP+ oxidoreductase (3OAR14M16), EC 1.1.1.100
   14-methyl-3-oxo-hexa-decanoyl-ACP + H+ + NADPH ⇌ 14-methyl-3-hydroxy-hexa-decanoyl-ACP + NADP+  (cytosol)
   Genes: CFSAN00325_RS26190 or CFSAN00325_RS42250
   MetaNetX MNXR27654

31. 14-methyl-3-hydroxy-hexa-decanoyl-ACP hydro-lyase (3HAD14M16), EC 4.2.1.59
   14-methyl-3-hydroxy-hexa-decanoyl-ACP → 14-methyl-trans-hexa-dec-2-enoyl-ACP + H2O  (cytosol)
   MetaNetX MNXR27655

32. 14-methyl-trans-hexa-dec-2-enoyl-ACPNAD+ oxidoreductase (A-specific) (EAR14M16x), EC 1.3.1.9
   14-methyl-trans-hexa-dec-2-enoyl-ACP + H+ + NADH → 14-methyl-hexa-decanoyl-ACP + NAD+  (cytosol)
   Genes: CFSAN00325_RS28045
   MetaNetX MNXR27712

33. 11-methyl-dodecanoyl-ACPmalonyl-[acyl-carrier-protein] C-acyltransferase (decarboxylating) (3OAS11M12), EC 2.3.1.41
   11-methyl-dodecanoyl-ACP + H+ + Malonyl-[acyl-carrier protein] → 13-methyl-3-oxo-tetra-decanoyl-ACP + acyl carrier protein + CO2  (cytosol)
   Genes: CFSAN00325_RS26200 and CFSAN00325_RS26180
   MetaNetX MNXR47565

34. 13-methyl-3-oxo-tetra-decanoyl-ACPNADP+ oxidoreductase (3OAR13M14), EC 1.1.1.100
   13-methyl-3-oxo-tetra-decanoyl-ACP + H+ + NADPH ⇌ 13-methyl-3-hydroxy-tetra-decanoyl-ACP + NADP+  (cytosol)
   Genes: CFSAN00325_RS42250 or CFSAN00325_RS26190
   MetaNetX MNXR27675

35. 13-methyl-3-hydroxy-tetra-decanoyl-ACP hydro-lyase (3HAD13M14), EC 4.2.1.59
   13-methyl-3-hydroxy-tetra-decanoyl-ACP → 13-methyl-trans-tetra-dec-2-enoyl-ACP + H2O  (cytosol)
   MetaNetX MNXR27676

36. 13-methyl-trans-tetra-dec-2-enoyl-ACPNAD+ oxidoreductase (A-specific) (EAR13M14x), EC 1.3.1.9
   13-methyl-trans-tetra-dec-2-enoyl-ACP + H+ + NADH → 13-methyl-tetra-decanoyl-ACP + NAD+  (cytosol)
   Genes: CFSAN00325_RS28045
   MetaNetX MNXR27717

37. 13-methyl-tetra-decanoyl-ACPmalonyl-[acyl-carrier-protein] C-acyltransferase (decarboxylating) (3OAS13M14), EC 2.3.1.41
   13-methyl-tetra-decanoyl-ACP + H+ + Malonyl-[acyl-carrier protein] → 15-methyl-3-oxo-hexa-decanoyl-ACP + acyl carrier protein + CO2  (cytosol)
   Genes: CFSAN00325_RS26180 and CFSAN00325_RS26200
   MetaNetX MNXR47566

38. 15-methyl-3-oxo-hexa-decanoyl-ACPNADP+ oxidoreductase (3OAR15M16), EC 1.1.1.100
   15-methyl-3-oxo-hexa-decanoyl-ACP + H+ + NADPH ⇌ 15-methyl-3-hydroxy-hexa-decanoyl-ACP + NADP+  (cytosol)
   Genes: CFSAN00325_RS42250 or CFSAN00325_RS26190
   MetaNetX MNXR27679

39. 15-methyl-3-hydroxy-hexa-decanoyl-ACP hydro-lyase (3HAD15M16), EC 4.2.1.59
   15-methyl-3-hydroxy-hexa-decanoyl-ACP → 15-methyl-trans-hexa-dec-2-enoyl-ACP + H2O  (cytosol)
   MetaNetX MNXR27680

40. 15-methyl-trans-hexa-dec-2-enoyl-ACPNAD+ oxidoreductase (A-specific) (EAR15M16x), EC 1.3.1.9
   15-methyl-trans-hexa-dec-2-enoyl-ACP + H+ + NADH → 15-methyl-hexa-decanoyl-ACP + NAD+  (cytosol)
   Genes: CFSAN00325_RS28045
   MetaNetX MNXR27718

41. 12-methyl-tridecanoyl-ACPmalonyl-[acyl-carrier-protein] C-acyltransferase (decarboxylating) (3OAS12M13), EC 2.3.1.41
   12-methyl-tridecanoyl-ACP + H+ + Malonyl-[acyl-carrier protein] → 14-methyl-3-oxo-pentadecanoyl-ACP + acyl carrier protein + CO2  (cytosol)
   Genes: CFSAN00325_RS26180 and CFSAN00325_RS26200
   MetaNetX MNXR47573

42. 14-methyl-3-oxo-pentadecanoyl-ACPNADP+ oxidoreductase (3OAR14M15), EC 1.1.1.100
   14-methyl-3-oxo-pentadecanoyl-ACP + H+ + NADPH ⇌ 14-methyl-3-hydroxy-pentadecanoyl-ACP + NADP+  (cytosol)
   Genes: CFSAN00325_RS26190 or CFSAN00325_RS42250
   MetaNetX MNXR27704

43. 2-methylpropionyl-ACPmalonyl-[acyl-carrier-protein] C-acyltransferase (decarboxylating) (3OAS2M3), EC 2.3.1.41
   2-methylpropionyl-ACP,isobutyryl-ACP + H+ + Malonyl-[acyl-carrier protein] → 4-methyl-3-oxo-pentanoyl-ACP + acyl carrier protein + CO2  (cytosol)
   Genes: CFSAN00325_RS26200 and CFSAN00325_RS26180
   MetaNetX MNXR47568

44. 4-methyl-3-oxo-pentanoyl-ACPNADP+ oxidoreductase (3OAR4M5), EC 1.1.1.100
   4-methyl-3-oxo-pentanoyl-ACP + H+ + NADPH ⇌ 4-methyl-3-hydroxy-pentanoyl-ACP + NADP+  (cytosol)
   Genes: CFSAN00325_RS42250 or CFSAN00325_RS26190
   MetaNetX MNXR27684

45. 3-methylbutanoyl-ACPmalonyl-[acyl-carrier-protein] C-acyltransferase (decarboxylating) (3OAS3M4), EC 2.3.1.41
   3-methylbutanoyl-ACP,isovaleryl-ACP + H+ + Malonyl-[acyl-carrier protein] → 5-methyl-3-oxo-hexanoyl-ACP + acyl carrier protein + CO2  (cytosol)
   Genes: CFSAN00325_RS26180 and CFSAN00325_RS26200
   MetaNetX MNXR47561

46. 5-methyl-3-oxo-hexanoyl-ACPNADP+ oxidoreductase (3OAR5M6), EC 1.1.1.100
   5-methyl-3-oxo-hexanoyl-ACP + H+ + NADPH ⇌ 5-methyl-3-hydroxy-hexanoyl-ACP + NADP+  (cytosol)
   Genes: CFSAN00325_RS26190 or CFSAN00325_RS42250
   MetaNetX MNXR27659

47. 5-methyl-3-hydroxy-hexanoyl-ACP hydro-lyase (3HAD5M6), EC 4.2.1.59
   5-methyl-3-hydroxy-hexanoyl-ACP → 5-methyl-trans-hex-2-enoyl-ACP + H2O  (cytosol)
   MetaNetX MNXR27660

48. 5-methyl-trans-hex-2-enoyl-ACPNAD+ oxidoreductase (A-specific) (EAR5M6x), EC 1.3.1.9
   5-methyl-trans-hex-2-enoyl-ACP + H+ + NADH → 5-methyl-hexanoyl-ACP + NAD+  (cytosol)
   Genes: CFSAN00325_RS28045
   MetaNetX MNXR27713

49. 5-methyl-hexanoyl-ACPmalonyl-[acyl-carrier-protein] C-acyltransferase (decarboxylating) (3OAS5M6), EC 2.3.1.41
   5-methyl-hexanoyl-ACP + H+ + Malonyl-[acyl-carrier protein] → 7-methyl-3-oxo-octanoyl-ACP + acyl carrier protein + CO2  (cytosol)
   Genes: CFSAN00325_RS26180 and CFSAN00325_RS26200
   MetaNetX MNXR47562

50. 7-methyl-3-oxo-octanoyl-ACPNADP+ oxidoreductase (3OAR7M8), EC 1.1.1.100
   7-methyl-3-oxo-octanoyl-ACP + H+ + NADPH ⇌ 7-methyl-3-hydroxy-octanoyl-ACP + NADP+  (cytosol)
   Genes: CFSAN00325_RS42250 or CFSAN00325_RS26190
   MetaNetX MNXR27663

51. 7-methyl-3-hydroxy-octanoyl-ACP hydro-lyase (3HAD7M8), EC 4.2.1.59
   7-methyl-3-hydroxy-octanoyl-ACP → 7-methyl-trans-oct-2-enoyl-ACP + H2O  (cytosol)
   MetaNetX MNXR27664

52. 7-methyl-trans-oct-2-enoyl-ACPNAD+ oxidoreductase (A-specific) (EAR7M8x), EC 1.3.1.9
   7-methyl-trans-oct-2-enoyl-ACP + H+ + NADH → 7-methyl-octanoyl-ACP + NAD+  (cytosol)
   Genes: CFSAN00325_RS28045
   MetaNetX MNXR27714

53. 7-methyl-octanoyl-ACPmalonyl-[acyl-carrier-protein] C-acyltransferase (decarboxylating) (3OAS7M8), EC 2.3.1.41
   7-methyl-octanoyl-ACP + H+ + Malonyl-[acyl-carrier protein] → 9-methyl-3-oxo-decanoyl-ACP + acyl carrier protein + CO2  (cytosol)
   Genes: CFSAN00325_RS26180 and CFSAN00325_RS26200
   MetaNetX MNXR47563

54. 9-methyl-3-oxo-decanoyl-ACPNADP+ oxidoreductase (3OAR9M10), EC 1.1.1.100
   9-methyl-3-oxo-decanoyl-ACP + H+ + NADPH ⇌ 9-methyl-3-hydroxy-decanoyl-ACP + NADP+  (cytosol)
   Genes: CFSAN00325_RS26190 or CFSAN00325_RS42250
   MetaNetX MNXR27667

55. 9-methyl-3-hydroxy-decanoyl-ACP hydro-lyase (3HAD9M10), EC 4.2.1.59
   9-methyl-3-hydroxy-decanoyl-ACP → 9-methyl-trans-dec-2-enoyl-ACP + H2O  (cytosol)
   MetaNetX MNXR27668

56. 9-methyl-trans-dec-2-enoyl-ACPNAD+ oxidoreductase (A-specific) (EAR9M10x), EC 1.3.1.9
   9-methyl-trans-dec-2-enoyl-ACP + H+ + NADH → 9-methyl-decanoyl-ACP + NAD+  (cytosol)
   Genes: CFSAN00325_RS28045
   MetaNetX MNXR27715

57. 9-methyl-decanoyl-ACPmalonyl-[acyl-carrier-protein] C-acyltransferase (decarboxylating) (3OAS9M10), EC 2.3.1.41
   9-methyl-decanoyl-ACP + H+ + Malonyl-[acyl-carrier protein] → 11-methyl-3-oxo-dodecanoyl-ACP + acyl carrier protein + CO2  (cytosol)
   Genes: CFSAN00325_RS26200 and CFSAN00325_RS26180
   MetaNetX MNXR47564

58. 11-methyl-3-oxo-dodecanoyl-ACPNADP+ oxidoreductase (3OAR11M12), EC 1.1.1.100
   11-methyl-3-oxo-dodecanoyl-ACP + H+ + NADPH ⇌ 11-methyl-3-hydroxy-dodecanoyl-ACP + NADP+  (cytosol)
   Genes: CFSAN00325_RS42250 or CFSAN00325_RS26190
   MetaNetX MNXR27671

59. 11-methyl-3-hydroxy-dodecanoyl-ACP hydro-lyase (3HAD11M12), EC 4.2.1.59
   11-methyl-3-hydroxy-dodecanoyl-ACP → 11-methyl-trans-dodec-2-enoyl-ACP + H2O  (cytosol)
   MetaNetX MNXR27672

60. 11-methyl-trans-dodec-2-enoyl-ACPNAD+ oxidoreductase (A-specific) (EAR11M12x), EC 1.3.1.9
   11-methyl-trans-dodec-2-enoyl-ACP + H+ + NADH → 11-methyl-dodecanoyl-ACP + NAD+  (cytosol)
   Genes: CFSAN00325_RS28045
   MetaNetX MNXR27716

61. 4-methyl-3-oxo-hexanoyl-ACPmalonyl-[acyl-carrier-protein] C-acyltransferase (decarboxylating) (3OAS4M3O6), EC 2.3.1.41
   2-methylbutanoyl-ACP,2-methylbutyryl-ACP + H+ + Malonyl-[acyl-carrier protein] → 4-methyl-3-oxo-hexanoyl-ACP + acyl carrier protein + CO2  (cytosol)
   Genes: CFSAN00325_RS26180 and CFSAN00325_RS26200
   MetaNetX MNXR47554

62. 4-methyl-3-oxo-hexanoyl-ACPNADP+ oxidoreductase (3OAR4M6), EC 1.1.1.100
   4-methyl-3-oxo-hexanoyl-ACP + H+ + NADPH ⇌ 4-methyl-3-hydroxy-hexanoyl-ACP + NADP+  (cytosol)
   Genes: CFSAN00325_RS26190 or CFSAN00325_RS42250
   MetaNetX MNXR27634

63. 4-methyl-3-hydroxy-hexanoyl-ACP hydro-lyase (3HAD4M6), EC 4.2.1.59
   4-methyl-3-hydroxy-hexanoyl-ACP → 4-methyl-trans-hex-2-enoyl-ACP + H2O  (cytosol)
   MetaNetX MNXR27635

64. 4-methyl-trans-hex-2-enoyl-ACPNAD+ oxidoreductase (A-specific) (EAR4M6x), EC 1.3.1.9
   4-methyl-trans-hex-2-enoyl-ACP + H+ + NADH → 4-methyl-hexanoyl-ACP + NAD+  (cytosol)
   Genes: CFSAN00325_RS28045
   MetaNetX MNXR27707

65. 4-methyl-hexanoyl-ACPmalonyl-[acyl-carrier-protein] C-acyltransferase (decarboxylating) (3OAS4M6), EC 2.3.1.41
   4-methyl-hexanoyl-ACP + H+ + Malonyl-[acyl-carrier protein] → 6-methyl-3-oxo-octanoyl-ACP + acyl carrier protein + CO2  (cytosol)
   Genes: CFSAN00325_RS26200 and CFSAN00325_RS26180
   MetaNetX MNXR47555

66. 6-methyl-3-oxo-octanoyl-ACPNADP+ oxidoreductase (3OAR6M8), EC 1.1.1.100
   6-methyl-3-oxo-octanoyl-ACP + H+ + NADPH ⇌ 6-methyl-3-hydroxy-octanoyl-ACP + NADP+  (cytosol)
   Genes: CFSAN00325_RS42250 or CFSAN00325_RS26190
   MetaNetX MNXR27638

67. 6-methyl-3-hydroxy-octanoyl-ACP hydro-lyase (3HAD6M8), EC 4.2.1.59
   6-methyl-3-hydroxy-octanoyl-ACP → 6-methyl-trans-oct-2-enoyl-ACP + H2O  (cytosol)
   MetaNetX MNXR27639

68. 6-methyl-trans-oct-2-enoyl-ACPNAD+ oxidoreductase (A-specific) (EAR6M8x), EC 1.3.1.9
   6-methyl-trans-oct-2-enoyl-ACP + H+ + NADH → 6-methyl-octanoyl-ACP + NAD+  (cytosol)
   Genes: CFSAN00325_RS28045
   MetaNetX MNXR27708

69. 6-methyl-octanoyl-ACPmalonyl-[acyl-carrier-protein] C-acyltransferase (decarboxylating) (3OAS6M8), EC 2.3.1.41
   6-methyl-octanoyl-ACP + H+ + Malonyl-[acyl-carrier protein] → 8-methyl-3-oxo-decanoyl-ACP + acyl carrier protein + CO2  (cytosol)
   Genes: CFSAN00325_RS26200 and CFSAN00325_RS26180
   MetaNetX MNXR47556

70. 8-methyl-3-oxo-decanoyl-ACPNADP+ oxidoreductase (3OAR8M10), EC 1.1.1.100
   8-methyl-3-oxo-decanoyl-ACP + H+ + NADPH ⇌ 8-methyl-3-hydroxy-decanoyl-ACP + NADP+  (cytosol)
   Genes: CFSAN00325_RS26190 or CFSAN00325_RS42250
   MetaNetX MNXR27642

71. 8-methyl-3-hydroxy-decanoyl-ACP hydro-lyase (3HAD8M10), EC 4.2.1.59
   8-methyl-3-hydroxy-decanoyl-ACP → 8-methyl-trans-dec-2-enoyl-ACP + H2O  (cytosol)
   MetaNetX MNXR27643

72. 8-methyl-trans-dec-2-enoyl-ACPNAD+ oxidoreductase (A-specific) (EAR8M10x), EC 1.3.1.9
   8-methyl-trans-dec-2-enoyl-ACP + H+ + NADH → 8-methyl-decanoyl-ACP + NAD+  (cytosol)
   Genes: CFSAN00325_RS28045
   MetaNetX MNXR27709

73. 8-methyl-decanoyl-ACPmalonyl-[acyl-carrier-protein] C-acyltransferase (decarboxylating) (3OAS8M10), EC 2.3.1.41
   8-methyl-decanoyl-ACP + H+ + Malonyl-[acyl-carrier protein] → 10-methyl-3-oxo-dodecanoyl-ACP + acyl carrier protein + CO2  (cytosol)
   Genes: CFSAN00325_RS26200 and CFSAN00325_RS26180
   MetaNetX MNXR47557

74. 10-methyl-3-oxo-dodecanoyl-ACPNADP+ oxidoreductase (3OAR10M12), EC 1.1.1.100
   10-methyl-3-oxo-dodecanoyl-ACP + H+ + NADPH ⇌ 10-methyl-3-hydroxy-dodecanoyl-ACP + NADP+  (cytosol)
   Genes: CFSAN00325_RS42250 or CFSAN00325_RS26190
   MetaNetX MNXR27646

75. 10-methyl-3-hydroxy-dodecanoyl-ACP hydro-lyase (3HAD10M12), EC 4.2.1.59
   10-methyl-3-hydroxy-dodecanoyl-ACP → 10-methyl-trans-dodec-2-enoyl-ACP + H2O  (cytosol)
   MetaNetX MNXR27647

76. 10-methyl-trans-dodec-2-enoyl-ACPNAD+ oxidoreductase (A-specific) (EAR10M12x), EC 1.3.1.9
   10-methyl-trans-dodec-2-enoyl-ACP + H+ + NADH → 10-methyl-dodecanoyl-ACP + NAD+  (cytosol)
   Genes: CFSAN00325_RS28045
   MetaNetX MNXR27710

77. 4-methyl-pentanoyl-ACPmalonyl-[acyl-carrier-protein] C-acyltransferase (decarboxylating) (3OAS4M5), EC 2.3.1.41
   4-methyl-pentanoyl-ACP + H+ + Malonyl-[acyl-carrier protein] → 6-methyl-3-oxo-heptanoyl-ACP + acyl carrier protein + CO2  (cytosol)
   Genes: CFSAN00325_RS26180 and CFSAN00325_RS26200
   MetaNetX MNXR47569

78. 6-methyl-3-oxo-heptanoyl-ACPNADP+ oxidoreductase (3OAR6M7), EC 1.1.1.100
   6-methyl-3-oxo-heptanoyl-ACP + H+ + NADPH ⇌ 6-methyl-3-hydroxy-heptanoyl-ACP + NADP+  (cytosol)
   Genes: CFSAN00325_RS26190 or CFSAN00325_RS42250
   MetaNetX MNXR27688

79. 3-oxoacyl-[acyl-carrier-protein] synthase (n-C6:0) (3OAS60), EC 2.3.1.41
   Butyryl-ACP (n-C4:0ACP) + H+ + Malonyl-[acyl-carrier protein] → 3-Oxohexanoyl-[acyl-carrier protein] + acyl carrier protein + CO2  (cytosol)
   Genes: (CFSAN00325_RS26180 and CFSAN00325_RS26200) or CFSAN00325_RS32895
   MetaNetX MNXR81385

80. 3-oxoacyl-[acyl-carrier-protein] reductase (n-C6:0) (3OAR60), EC 1.1.1.100
   3-Oxohexanoyl-[acyl-carrier protein] + H+ + NADPH ⇌ (R)-3-Hydroxyhexanoyl-[acyl-carrier protein] + NADP+  (cytosol)
   Genes: CFSAN00325_RS42250 or CFSAN00325_RS26190
   MetaNetX MNXR68190

81. 3-hydroxyacyl-[acyl-carrier-protein] dehydratase (n-C6:0) (3HAD60), EC 4.2.1.59
   (R)-3-Hydroxyhexanoyl-[acyl-carrier protein] → H2O + trans-Hex-2-enoyl-[acyl-carrier protein]  (cytosol)
   MetaNetX MNXR68177

82. enoyl-[acyl-carrier-protein] reductase (NADH) (n-C6:0) (EAR60x), EC 1.3.1.9
   H+ + NADH + trans-Hex-2-enoyl-[acyl-carrier protein] → Hexanoyl-ACP (n-C6:0ACP) + NAD+  (cytosol)
   Genes: CFSAN00325_RS28045
   MetaNetX MNXR68780

83. 3-oxoacyl-[acyl-carrier-protein] synthase (n-C8:0) (3OAS80), EC 2.3.1.41
   H+ + Hexanoyl-ACP (n-C6:0ACP) + Malonyl-[acyl-carrier protein] → 3-Oxooctanoyl-[acyl-carrier protein] + acyl carrier protein + CO2  (cytosol)
   Genes: (CFSAN00325_RS26180 and CFSAN00325_RS26200) or CFSAN00325_RS32895
   MetaNetX MNXR81386

84. 3-oxoacyl-[acyl-carrier-protein] reductase (n-C8:0) (3OAR80), EC 1.1.1.100
   3-Oxooctanoyl-[acyl-carrier protein] + H+ + NADPH ⇌ (R)-3-Hydroxyoctanoyl-[acyl-carrier protein] + NADP+  (cytosol)
   Genes: CFSAN00325_RS26190 or CFSAN00325_RS42250
   MetaNetX MNXR68191

85. 3-hydroxyacyl-[acyl-carrier-protein] dehydratase (n-C8:0) (3HAD80), EC 4.2.1.59
   (R)-3-Hydroxyoctanoyl-[acyl-carrier protein] → H2O + trans-Oct-2-enoyl-[acyl-carrier protein]  (cytosol)
   MetaNetX MNXR68178

86. enoyl-[acyl-carrier-protein] reductase (NADH) (n-C8:0) (EAR80x), EC 1.3.1.9
   H+ + NADH + trans-Oct-2-enoyl-[acyl-carrier protein] → NAD+ + Octanoyl-ACP (n-C8:0ACP)  (cytosol)
   Genes: CFSAN00325_RS28045
   MetaNetX MNXR68782

87. 6-methyl-heptanoyl-ACPmalonyl-[acyl-carrier-protein] C-acyltransferase (decarboxylating) (3OAS6M7), EC 2.3.1.41
   6-methyl-heptanoyl-ACP + H+ + Malonyl-[acyl-carrier protein] → 8-methyl-3-oxo-nonanoyl-ACP + acyl carrier protein + CO2  (cytosol)
   Genes: CFSAN00325_RS26200 and CFSAN00325_RS26180
   MetaNetX MNXR47570

88. 8-methyl-3-oxo-nonanoyl-ACPNADP+ oxidoreductase (3OAR8M9), EC 1.1.1.100
   8-methyl-3-oxo-nonanoyl-ACP + H+ + NADPH ⇌ 8-methyl-3-hydroxy-nonanoyl-ACP + NADP+  (cytosol)
   Genes: CFSAN00325_RS26190 or CFSAN00325_RS42250
   MetaNetX MNXR27692

89. 8-methyl-nonanoyl-ACPmalonyl-[acyl-carrier-protein] C-acyltransferase (decarboxylating) (3OAS8M9), EC 2.3.1.41
   8-methyl-nonanoyl-ACP + H+ + Malonyl-[acyl-carrier protein] → 10-methyl-3-oxo-undecanoyl-ACP + acyl carrier protein + CO2  (cytosol)
   Genes: CFSAN00325_RS26200 and CFSAN00325_RS26180
   MetaNetX MNXR47571

90. 10-methyl-3-oxo-undecanoyl-ACPNADP+ oxidoreductase (3OAR10M11), EC 1.1.1.100
   10-methyl-3-oxo-undecanoyl-ACP + H+ + NADPH ⇌ 10-methyl-3-hydroxy-undecanoyl-ACP + NADP+  (cytosol)
   Genes: CFSAN00325_RS26190 or CFSAN00325_RS42250
   MetaNetX MNXR27696

91. beta-ketoacyl-ACP synthase (KAS14), EC 2.3.1.41
   Acetyl-ACP + H+ + Malonyl-[acyl-carrier protein] → acyl carrier protein + Acetoacetyl-ACP + CO2  (cytosol)
   Genes: (CFSAN00325_RS26180 and CFSAN00325_RS26200) or CFSAN00325_RS32895
   MetaNetX MNXR83172

92. 3-oxoacyl-[acyl-carrier-protein] reductase (n-C4:0) (3OAR40), EC 1.1.1.100
   Acetoacetyl-ACP + H+ + NADPH ⇌ (3R)-3-Hydroxyacyl-[acyl-carrier protein] + NADP+  (cytosol)
   Genes: CFSAN00325_RS42250 or CFSAN00325_RS26190
   MetaNetX MNXR74285

93. 3-hydroxyacyl-[acyl-carrier-protein] dehydratase (n-C4:0) (3HAD40), EC 4.2.1.59
   (3R)-3-Hydroxyacyl-[acyl-carrier protein] → But-2-enoyl-[acyl-carrier protein] + H2O  (cytosol)
   MetaNetX MNXR71008

94. enoyl-[acyl-carrier-protein] reductase (NADH) (n-C4:0) (EAR40x), EC 1.3.1.9
   But-2-enoyl-[acyl-carrier protein] + H+ + NADH → Butyryl-ACP (n-C4:0ACP) + NAD+  (cytosol)
   Genes: CFSAN00325_RS28045

95. 12-methyl-trans-tridec-2-enoyl-ACPNAD+ oxidoreductase (A-specific) (EAR12M13x), EC 1.3.1.9
   12-methyl-trans-tridec-2-enoyl-ACP + H+ + NADH → 12-methyl-tridecanoyl-ACP + NAD+  (cytosol)
   Genes: CFSAN00325_RS28045
   MetaNetX MNXR27723

96. 14-methyl-trans-pentadec-2-enoyl-ACPNAD+ oxidoreductase (A-specific) (EAR14M15x), EC 1.3.1.9
   14-methyl-trans-pentadec-2-enoyl-ACP + H+ + NADH → 14-methyl-pentadecanoyl-ACP + NAD+  (cytosol)
   Genes: CFSAN00325_RS28045
   MetaNetX MNXR27724

97. 4-methyl-trans-pent-2-enoyl-ACPNAD+ oxidoreductase (A-specific) (EAR4M5x), EC 1.3.1.9
   4-methyl-trans-pent-2-enoyl-ACP + H+ + NADH → 4-methyl-pentanoyl-ACP + NAD+  (cytosol)
   Genes: CFSAN00325_RS28045
   MetaNetX MNXR27719

98. 6-methyl-trans-hept-2-enoyl-ACPNAD+ oxidoreductase (A-specific) (EAR6M7x), EC 1.3.1.9
   6-methyl-trans-hept-2-enoyl-ACP + H+ + NADH → 6-methyl-heptanoyl-ACP + NAD+  (cytosol)
   Genes: CFSAN00325_RS28045
   MetaNetX MNXR27720

99. 8-methyl-trans-non-2-enoyl-ACPNAD+ oxidoreductase (A-specific) (EAR8M9x), EC 1.3.1.9
   8-methyl-trans-non-2-enoyl-ACP + H+ + NADH → 8-methyl-nonanoyl-ACP + NAD+  (cytosol)
   Genes: CFSAN00325_RS28045
   MetaNetX MNXR27721

100. 3-hydroxyacyl-CoA dehydratase (3-hydroxyisobutyryl-CoA) (ECOAH12), EC 4.2.1.17
   2-Methylprop-2-enoyl-CoA + H2O → (S)-3-Hydroxyisobutyryl-CoA  (cytosol)
   Genes: CFSAN00325_RS37520 or CFSAN00325_RS32845
   MetaNetX MNXR32870

101. 2-Methylprop-2-enoyl-CoA (2-Methylbut-2-enoyl-CoA) (ECOAH9), EC 4.2.1.17
   2-methylcrotonoyl-CoA(4-) + H2O ⇌ (2S,3S)-3-hydroxy-2-methylbutanoyl-CoA(4-)  (cytosol)
   Genes: CFSAN00325_RS32845 or CFSAN00325_RS37520
   MetaNetX MNXR1873

102. 3-hydroxyacyl-CoA dehydrogenase (2-Methylacetoacetyl-CoA) (HACD9), EC 1.1.1.35
   (2S,3S)-3-hydroxy-2-methylbutanoyl-CoA(4-) + NAD+ ⇌ 2-methylacetoacetyl-CoA(4-) + H+ + NADH  (cytosol)
   Genes: unknown gene and (CFSAN00325_RS32845 or CFSAN00325_RS37520)
   MetaNetX MNXR2909

103. Fatty-Acid- Coenzyme A Ligase (Tetradecanoate) (FACOAL140i), EC 6.2.1.3
   ATP + CoA + tetradecanoate (n-C14:0) → AMP + Diphosphate + Tetradecanoyl-CoA (n-C14:0CoA)  (cytosol)
   Genes: CFSAN00325_RS32125

104. C160 Fatty Acid Activation (FACOAL160i), EC 6.2.1.3
   ATP + CoA + Hexadecanoate (n-C16:0) → AMP + Palmitoyl-CoA (n-C16:0CoA) + Diphosphate  (cytosol)
   Genes: CFSAN00325_RS32125

105. Fatty-Acid- Coenzyme A Ligase (Hexadecenoate) (FACOAL161)
   ATP + CoA + Hexadecenoate (n-C16:1) ⇌ AMP + Hexadecenoyl-CoA (n-C16:1CoA) + Diphosphate  (cytosol)
   Genes: CFSAN00325_RS32125
   MetaNetX MNXR99156

106. C180 Fatty Acid Activation (FACOAL180i), EC 6.2.1.3
   ATP + CoA + octadecanoate (n-C18:0) → AMP + Diphosphate + Stearoyl-CoA (n-C18:0CoA)  (cytosol)
   Genes: CFSAN00325_RS32125

107. C181 Fatty Acid Activation (FACOAL181i), EC 6.2.1.3
   ATP + CoA + octadecenoate (n-C18:1) → AMP + Octadecenoyl-CoA (n-C18:1CoA) + Diphosphate  (cytosol)
   Genes: CFSAN00325_RS32125

108. fatty-acid--CoA ligase (ANTEISO15) (FACOALAI15), EC 6.2.1.3
   ATP + CoA + Fatty acid (Anteiso-C15:0) ⇌ fa4coa,Anteiso-C15:0 CoA Anteisopentadecanoyl-CoA + AMP + Diphosphate  (cytosol)
   Genes: CFSAN00325_RS32125
   MetaNetX MNXR27602

109. fatty-acid--CoA ligase (ANTEISO17) (FACOALAI17), EC 6.2.1.3
   ATP + CoA + Fatty acid (Anteiso-C17:0) ⇌ fa12coa,Anteiso-C17:0 CoA Anteisoheptadecanoyl-CoA + AMP + Diphosphate  (cytosol)
   Genes: CFSAN00325_RS32125
   MetaNetX MNXR27605

110. fatty-acid--CoA ligase (ISO14) (FACOALI14), EC 6.2.1.3
   ATP + CoA + Fatty acid (Iso-C14:0) ⇌ AMP + fa1coa,Iso-C14:0 CoA Isotetradecanoyl-CoA + Diphosphate  (cytosol)
   Genes: CFSAN00325_RS32125
   MetaNetX MNXR27601

111. fatty-acid--CoA ligase (ISO15) (FACOALI15), EC 6.2.1.3
   ATP + CoA + Fatty acid (Iso-C15:0) ⇌ AMP + fa3coa,Iso-C15:0 CoA Isopentadecanoyl-CoA + Diphosphate  (cytosol)
   Genes: CFSAN00325_RS32125
   MetaNetX MNXR27603

112. fatty-acid--CoA ligase (ISO16) (FACOALI16), EC 6.2.1.3
   ATP + CoA + Fatty acid (iso-C16:0) ⇌ AMP + fa6coa,Iso-C16:0 CoA Isohexadecanoyl-CoA + Diphosphate  (cytosol)
   Genes: CFSAN00325_RS32125
   MetaNetX MNXR27604

113. fatty-acid--CoA ligase (ISO17) (FACOALI17), EC 6.2.1.3
   ATP + CoA + Fatty acid (Iso-C17:0) ⇌ AMP + fa11coa, Iso-C17:0 CoA Isoheptadecanoyl-CoA + Diphosphate  (cytosol)
   Genes: CFSAN00325_RS32125
   MetaNetX MNXR27606

114. 3-hydroxyacyl-CoA dehydrogenase (acetoacetyl-CoA) (HACD1), EC 1.1.1.35
   Acetoacetyl-CoA + H+ + NADH ⇌ (S)-3-hydroxybutanoyl-CoA(4-) + NAD+  (cytosol)
   Genes: (CFSAN00325_RS32845 or CFSAN00325_RS37520) and unknown gene
   MetaNetX MNXR2899

115. 3-hydroxyacyl-CoA dehydratase (3-hydroxybutanoyl-CoA) (ECOAH1), EC 4.2.1.17
   (S)-3-hydroxybutanoyl-CoA(4-) ⇌ crotonoyl-CoA(4-) + H2O  (cytosol)
   Genes: CFSAN00325_RS37520 or CFSAN00325_RS32845
   MetaNetX MNXR1863

116. 3-hydroxyacyl-CoA dehydrogenase (3-oxohexanoyl-CoA) (HACD2), EC 1.1.1.35
   3-Oxohexanoyl-CoA + H+ + NADH ⇌ (S)-3-Hydroxyhexanoyl-CoA + NAD+  (cytosol)
   Genes: unknown gene and (CFSAN00325_RS32845 or CFSAN00325_RS37520)
   MetaNetX MNXR2901

117. 3-hydroxyacyl-CoA dehydrogenase (3-oxooctanoyl-CoA) (HACD3), EC 1.1.1.35
   3-Oxooctanoyl-CoA + H+ + NADH ⇌ (S)-3-Hydroxyoctanoyl-CoA + NAD+  (cytosol)
   Genes: (CFSAN00325_RS32845 or CFSAN00325_RS37520) and unknown gene
   MetaNetX MNXR2902

118. 3-hydroxyacyl-CoA dehydratase (3-hydroxyoctanoyl-CoA) (ECOAH3), EC 4.2.1.17
   (S)-3-Hydroxyoctanoyl-CoA ⇌ H2O + trans-Oct-2-enoyl-CoA  (cytosol)
   Genes: CFSAN00325_RS32845 or CFSAN00325_RS37520
   MetaNetX MNXR1867

119. 3-hydroxyacyl-CoA dehydrogenase (3-oxodecanoyl-CoA) (HACD4), EC 1.1.1.35
   3-Oxodecanoyl-CoA + H+ + NADH ⇌ (S)-3-Hydroxydecanoyl-CoA + NAD+  (cytosol)
   Genes: unknown gene and (CFSAN00325_RS32845 or CFSAN00325_RS37520)
   MetaNetX MNXR2903

120. 3-hydroxyacyl-CoA dehydratase (3-hydroxydecanoyl-CoA) (ECOAH4), EC 4.2.1.17
   (S)-3-Hydroxydecanoyl-CoA ⇌ trans-Dec-2-enoyl-CoA + H2O  (cytosol)
   Genes: CFSAN00325_RS32845 or CFSAN00325_RS37520
   MetaNetX MNXR1868

121. 3-hydroxyacyl-CoA dehydrogenase (3-oxododecanoyl-CoA) (HACD5), EC 1.1.1.35
   3-Oxododecanoyl-CoA + H+ + NADH ⇌ (S)-3-Hydroxydodecanoyl-CoA + NAD+  (cytosol)
   Genes: (CFSAN00325_RS32845 or CFSAN00325_RS37520) and unknown gene
   MetaNetX MNXR2904

122. 3-hydroxyacyl-CoA dehydratase (3-hydroxydodecanoyl-CoA) (ECOAH5), EC 4.2.1.17
   (S)-3-Hydroxydodecanoyl-CoA ⇌ trans-Dodec-2-enoyl-CoA + H2O  (cytosol)
   Genes: CFSAN00325_RS37520 or CFSAN00325_RS32845
   MetaNetX MNXR1869

123. 3-hydroxyacyl-CoA dehydrogenase (3-oxotetradecanoyl-CoA) (HACD6), EC 1.1.1.35
   3-Oxotetradecanoyl-CoA + H+ + NADH ⇌ (S)-3-Hydroxytetradecanoyl-CoA + NAD+  (cytosol)
   Genes: unknown gene and (CFSAN00325_RS32845 or CFSAN00325_RS37520)
   MetaNetX MNXR2905

124. 3-hydroxyacyl-CoA dehydratase (3-hydroxytetradecanoyl-CoA) (ECOAH6), EC 4.2.1.17
   (S)-3-Hydroxytetradecanoyl-CoA ⇌ H2O + trans-Tetradec-2-enoyl-CoA  (cytosol)
   Genes: CFSAN00325_RS37520 or CFSAN00325_RS32845
   MetaNetX MNXR1870

125. 3-hydroxyacyl-CoA dehydrogenase (3-oxohexadecanoyl-CoA) (HACD7), EC 1.1.1.35
   3-oxopalmitoyl-CoA(4-) + H+ + NADH ⇌ (S)-3-Hydroxyhexadecanoyl-CoA + NAD+  (cytosol)
   Genes: unknown gene and (CFSAN00325_RS37520 or CFSAN00325_RS32845)
   MetaNetX MNXR2906

126. 3-hydroxyacyl-CoA dehydratase (3-hydroxyhexadecanoyl-CoA) (ECOAH7), EC 4.2.1.17
   (S)-3-Hydroxyhexadecanoyl-CoA ⇌ H2O + trans-Hexadec-2-enoyl-CoA  (cytosol)
   Genes: CFSAN00325_RS32845 or CFSAN00325_RS37520
   MetaNetX MNXR1871

127. 3-hydroxyadipyl-CoA dehydrogenase (NADH) (HADPCOADH3), EC 1.1.1.35
   (3S)-3-Hydroxyadipyl-CoA + NAD+ → H+ + NADH + 3-Oxoadipyl-CoA  (cytosol)
   Genes: unknown gene and (CFSAN00325_RS32845 or CFSAN00325_RS37520)
   MetaNetX MNXR60328